Heme synthesis in Cutibacterium acnes J139
Subsystem of AGORA2 Cutibacterium acnes J139, a genome-scale metabolic model of Cutibacterium acnes J139, version 2.01. It holds 10 reactions and 11 genes.

1. glutamate-1-semialdehyde aminotransferase, EC 5.4.3.8
   L-Glutamate 1-semialdehyde ⇌ 5-Amino-4-oxopentanoate  (cytosol)
   Genes: HMPREF9206_RS08630
   MetaNetX MNXR2422

2. Porphobilinogen Synthase, EC 4.2.1.24
   2 5-Amino-4-oxopentanoate → 2 H2O + H+ + Porphobilinogen  (cytosol)
   Genes: HMPREF9206_RS08625
   Rhea 24067; KEGG R00036; MetaNetX MNXR103095

3. Hydroxymethylbilane Synthase, EC 2.5.1.61, 4.3.1.8
   H2O + 4 Porphobilinogen → Hydroxymethylbilane + 4 Ammonium  (cytosol)
   Genes: HMPREF9206_RS08615
   Rhea 13188; KEGG R00084; MetaNetX MNXR100658

4. Uroporphyrinogen-Iii Synthase, EC 4.2.1.75
   Hydroxymethylbilane → H2O + Uroporphyrinogen III  (cytosol)
   Genes: HMPREF9206_RS08545 or HMPREF9206_RS08620
   KEGG R03165; MetaNetX MNXR105139

5. Uroporphyrinogen Decarboxylase (Uroporphyrinogen Iii), EC 4.1.1.37
   4 H+ + Uroporphyrinogen III → 4 CO2 + Coproporphyrinogen III  (cytosol)
   Genes: HMPREF9206_RS08605
   KEGG R03197; MetaNetX MNXR105140

6. Coproporphyrinogen Oxidase (O2 Required), EC 1.3.3.3
   Coproporphyrinogen III + 2 H+ + O2 → 2 CO2 + 2 H2O + Protoporphyrinogen IX  (cytosol)
   Genes: HMPREF9206_RS05160
   Rhea 18260; KEGG R03220; MetaNetX MNXR96880

7. protoporphyrin hydrolase, EC 1.3.3.4
   3 O2 + 2 Protoporphyrinogen IX → 6 H2O + 2 Protoporphyrin  (cytosol)
   Genes: HMPREF9206_RS08610 or HMPREF9206_RS02090
   MetaNetX MNXR69777

8. Ferrochelatase, Cytosol
   Fe2+ + Protoporphyrin → 2 H+ + Protoheme  (cytosol)
   Genes: HMPREF9206_RS08595
   MetaNetX MNXR70157

9. Heme O synthase, EC 2.5.1.-
   Farnesyl diphosphate + H2O + Protoheme → Heme O + Diphosphate  (cytosol)
   Genes: HMPREF9206_RS02740
   MetaNetX MNXR83103

10. uroporphyrinogen decarboxylase (uroporphyrinogen I), EC 4.1.1.37
   UroporphyrinogenI + 4 H+ → 4 CO2 + Coproporphyrinogen I  (cytosol)
   Genes: HMPREF9206_RS08605
   MetaNetX MNXR5289